One subsystem of tyr_ana (SBRG/MetPath), a genome-scale metabolic model of Escherichia coli str. K-12 substr. MG1655: 23 reactions and 24 genes.

- D-Erythrose 4-phosphate + H2O + Phosphoenolpyruvate => 2-Dehydro-3-deoxy-D-arabino-heptonate 7-phosphate + Phosphate in the cytosol. 3-deoxy-D-arabino-heptulosonate 7-phosphate synthetase (EC 2.5.1.54), encoded by aroF or aroG or aroH.
- 2-Dehydro-3-deoxy-D-arabino-heptonate 7-phosphate => 3-Dehydroquinate + Phosphate in the cytosol. 3-dehydroquinate synthase (EC 4.2.3.4), encoded by aroB.
- 3-Dehydroquinate => 3-Dehydroshikimate + H2O in the cytosol. 3-dehydroquinate dehydratase, irreversible (EC 4.2.1.10), encoded by aroD.
- 3-Dehydroshikimate + H+ + Nicotinamide adenine dinucleotide phosphate - reduced <=> Nicotinamide adenine dinucleotide phosphate + Shikimate in the cytosol. Shikimate dehydrogenase (EC 1.1.1.25, 1.1.1.282), encoded by ydiB or aroE.
- ATP + Shikimate => ADP + H+ + Shikimate 5-phosphate in the cytosol. Shikimate kinase (EC 2.7.1.71), encoded by aroK or aroL.
- Phosphoenolpyruvate + Shikimate 5-phosphate <=> 5-O-(1-Carboxyvinyl)-3-phosphoshikimate + Phosphate in the cytosol. 3-phosphoshikimate 1-carboxyvinyltransferase (EC 2.5.1.19), encoded by aroA.
- 5-O-(1-Carboxyvinyl)-3-phosphoshikimate => Chorismate + Phosphate in the cytosol. Chorismate synthase (EC 4.2.3.5), encoded by aroC.
- Chorismate + L-Glutamine => Anthranilate + L-Glutamate + H+ + Pyruvate in the cytosol. Anthranilate synthase (EC 4.1.3.27), encoded by trpD and trpE.
- Acetyl-CoA + Anthranilate => N-Acetylanthranilate + Coenzyme A in the cytosol. Acetyl-CoA:anthranilate acetyltransferase, encoded by nhoA.
- Anthranilate + 5-Phospho-alpha-D-ribose 1-diphosphate => Diphosphate + N-(5-Phospho-D-ribosyl)anthranilate in the cytosol. Anthranilate phosphoribosyltransferase (EC 2.4.2.18), encoded by trpD.
- N-(5-Phospho-D-ribosyl)anthranilate => 1-(2-Carboxyphenylamino)-1-deoxy-D-ribulose 5-phosphate in the cytosol. Phosphoribosylanthranilate isomerase (irreversible) (EC 5.3.1.24), encoded by trpC.
- 1-(2-Carboxyphenylamino)-1-deoxy-D-ribulose 5-phosphate + H+ => C'-(3-Indolyl)-glycerol 3-phosphate + CO2 + H2O in the cytosol. Indole-3-glycerol-phosphate synthase (EC 4.1.1.48), encoded by trpC.
- C'-(3-Indolyl)-glycerol 3-phosphate + L-Serine => Glyceraldehyde 3-phosphate + H2O + L-Tryptophan in the cytosol. Tryptophan synthase (indoleglycerol phosphate) (EC 4.2.1.20), encoded by trpA and trpB.
- H2O + L-Tryptophan <=> Indole + Ammonium + Pyruvate in the cytosol. Tryptophanase (L-tryptophan) (EC 4.1.99.1), encoded by tnaA.
- Indole + L-Serine => H2O + L-Tryptophan in the cytosol. Tryptophan synthase (indole) (EC 4.2.1.122, 4.2.1.20), encoded by trpA and trpB.
- C'-(3-Indolyl)-glycerol 3-phosphate => Glyceraldehyde 3-phosphate + Indole in the cytosol. Tryptophan synthase (indoleglycerol phosphate) (EC 4.1.2.8, 4.2.1.20), encoded by trpA and trpB.
- 2-Oxoglutarate + L-Phenylalanine <=> L-Glutamate + Phenylpyruvate in the cytosol. Phenylalanine transaminase (EC 2.6.1.1, 2.6.1.5, 2.6.1.57), encoded by tyrB or aspC or ilvE.
- 2-Oxoglutarate + L-Tyrosine <=> 3-(4-Hydroxyphenyl)pyruvate + L-Glutamate in the cytosol. Tyrosine transaminase (EC 2.6.1.1, 2.6.1.5, 2.6.1.57), encoded by tyrB or aspC.
- Chorismate => Prephenate in the cytosol. Chorismate mutase (EC 5.4.99.5), encoded by pheA or tyrA.
- Nicotinamide adenine dinucleotide + Prephenate => 3-(4-Hydroxyphenyl)pyruvate + CO2 + Nicotinamide adenine dinucleotide - reduced in the cytosol. Prephenate dehydrogenase (EC 1.3.1.12), encoded by tyrA.
- H+ + Prephenate => CO2 + H2O + Phenylpyruvate in the cytosol. Prephenate dehydratase (EC 4.2.1.51, 4.2.1.91), encoded by pheA.
- Nicotinamide adenine dinucleotide + Quinate <=> 3-Dehydroquinate + 2 H+ + Nicotinamide adenine dinucleotide - reduced in the cytosol. Quinate dehydrogenase (EC 1.1.1.24, 1.1.1.282), encoded by ydiB.
- H2O + Phosphotyrosine => Phosphate + L-Tyrosine in the periplasm. Phospho-L-tyrosine phosphatase (periplasmic), encoded by aphA.

Subsystem: Tyrosine, Tryptophan, and Phenylalanine Metabolism